One subsystem of Lactobacillus fermentum strain RI-508 (Tjmoutinho/Lactobacillus), a genome-scale metabolic model of Limosilactobacillus fermentum: 20 reactions and 35 genes.
The model file names no subsystems; reactions are grouped by the subsystem or pathway that their identifiers have in BiGG, VMH, KEGG or MetaCyc, so a group may be only a fragment of its pathway.

1. ITP:oxaloacetate carboxy-lyase (adding ITP; phosphoenolpyruvate-forming), EC 4.1.1.32
   Oxaloacetate + ITP ⇌ CO2 + Phosphoenolpyruvate + IDP  (cytosol)
   Genes: 1613_._128_._peg_._1693

2. ATP:pyruvate 2-O-phosphotransferase, EC 2.7.1.40
   ATP + Pyruvate ⇌ ADP + Phosphoenolpyruvate + H+  (cytosol)
   Genes: 1613_._128_._peg_._361

3. 2-phospho-D-glycerate hydro-lyase (phosphoenolpyruvate-forming), EC 4.2.1.11
   2-Phospho-D-glycerate ⇌ H2O + Phosphoenolpyruvate  (cytosol)
   Genes: 1613_._128_._peg_._179 or 1613_._128_._peg_._548

4. Salicin 6-phosphate glucohydrolase, EC 3.2.1.86
   H2O + Salicin-6P → beta-D-Glucose 6-phosphate + Saligenin  (cytosol)
   Genes: 1613_._128_._peg_._1988 or 1613_._128_._peg_._1988

5. beta-D-Glucose 6-phosphate ketol-isomerase, EC 5.3.1.9
   beta-D-Glucose 6-phosphate ⇌ D-fructose-6-phosphate  (cytosol)
   Genes: 1613_._128_._peg_._1354 or 1613_._128_._peg_._1387 or 1613_._128_._peg_._1735 or 1613_._128_._peg_._1756

6. ATP:beta-D-glucose 6-phosphotransferase, EC 2.7.1.1, 2.7.1.2
   ATP + beta-D-Glucose ⇌ ADP + H+ + beta-D-Glucose 6-phosphate  (cytosol)
   Genes: 1613_._128_._peg_._870

7. alpha-D-Glucose 6-phosphate ketol-isomerase, EC 5.1.3.15, 5.3.1.9
   D-glucose-6-phosphate ⇌ beta-D-Glucose 6-phosphate  (cytosol)
   Genes: 1613_._128_._peg_._1354 or 1613_._128_._peg_._1387 or 1613_._128_._peg_._1735 or 1613_._128_._peg_._1756

8. D-Glyceraldehyde-3-phosphate:NAD+ oxidoreductase(phosphorylating), EC 1.2.1.12, 1.2.1.59
   NAD + Phosphate + Glyceraldehyde3-phosphate ⇌ NADH + H+ + 1,3-Bisphospho-D-glycerate  (cytosol)
   Genes: 1613_._128_._peg_._176

9. ATP:3-phospho-D-glycerate 1-phosphotransferase, EC 2.7.2.3
   ATP + 3-Phosphoglycerate ⇌ ADP + 1,3-Bisphospho-D-glycerate  (cytosol)
   Genes: 1613_._128_._peg_._177

10. GTP:oxaloacetate carboxy-lyase (adding GTP;phosphoenolpyruvate-forming), EC 4.1.1.32
   Oxaloacetate + GTP → CO2 + GDP + Phosphoenolpyruvate  (cytosol)
   Genes: 1613_._128_._peg_._1693

11. (S)-Lactate:NAD+ oxidoreductase, EC 1.1.1.27
   NAD + L-Lactate ⇌ NADH + Pyruvate + H+  (cytosol)
   Genes: (1613_._128_._peg_._154 or 1613_._128_._peg_._418 or 1613_._128_._peg_._779) or (1613_._128_._peg_._154 or 1613_._128_._peg_._418 or 1613_._128_._peg_._779)

12. pyruvate:thiamin diphosphate acetaldehydetransferase (decarboxylating), EC 1.2.4.1, 2.2.1.6, 4.1.1.1
   Pyruvate + TPP + H+ → CO2 + 2-Hydroxyethyl-ThPP  (cytosol)
   Genes: 1613_._128_._peg_._1351 or (1613_._128_._peg_._1117 and 1613_._128_._peg_._1118)

13. 2-(alpha-Hydroxyethyl)thiamine diphosphate:lipoamide, EC 1.2.4.1
   Lipoamide + 2-Hydroxyethyl-ThPP ⇌ TPP + S-Acetyldihydrolipoamide  (cytosol)
   Genes: 1613_._128_._peg_._1117 and 1613_._128_._peg_._1118

14. acetyl-CoA:enzyme N6-(dihydrolipoyl)lysine S-acetyltransferase, EC 2.3.1.12
   Acetyl-CoA + Dihydrolipoamide ⇌ CoA + S-Acetyldihydrolipoamide  (cytosol)
   Genes: 1613_._128_._peg_._1116

15. D-glyceraldehyde-3-phosphate aldose-ketose-isomerase, EC 5.3.1.1
   Glyceraldehyde3-phosphate ⇌ Glycerone-phosphate  (cytosol)
   Genes: 1613_._128_._peg_._1740 or 1613_._128_._peg_._178

16. Arbutin 6-phosphate glucohydrolase, EC 3.2.1.86
   H2O + Arbutin-6P → Quinol + beta-D-Glucose 6-phosphate  (cytosol)
   Genes: 1613_._128_._peg_._1988 or 1613_._128_._peg_._1988

17. 2-Phospho-D-glycerate 2,3-phosphomutase, EC 5.4.2.1, 5.4.2.11, 5.4.2.12
   2-Phospho-D-glycerate ⇌ 3-Phosphoglycerate  (cytosol)
   Genes: 1613_._128_._peg_._1411 or 1613_._128_._peg_._1533 or 1613_._128_._peg_._48

18. Ethanol:NAD+ oxidoreductase, EC 1.1.1.1, 1.1.1.71
   NAD + Ethanol ⇌ NADH + H+ + Acetaldehyde  (cytosol)
   Genes: (1613_._128_._peg_._1300 or 1613_._128_._peg_._1603 or 1613_._128_._peg_._402 or 1613_._128_._peg_._678 or 1613_._128_._peg_._76 or 1613_._128_._peg_._830 or 1613_._128_._peg_._831 or 1613_._128_._peg_._845) or (1613_._128_._peg_._1300 or 1613_._128_._peg_._1603 or 1613_._128_._peg_._402 or 1613_._128_._peg_._678 or 1613_._128_._peg_._76 or 1613_._128_._peg_._830 or 1613_._128_._peg_._831 or 1613_._128_._peg_._845)

19. alpha-D-Glucose 1-phosphate 1,6-phosphomutase, EC 5.4.2.2, 5.4.2.5
   Glucose-1-phosphate ⇌ D-glucose-6-phosphate  (cytosol)
   Genes: 1613_._128_._peg_._156 or 1613_._128_._peg_._1899

20. D-glucose 1-epimerase, EC 5.1.3.3
   D-Glucose ⇌ beta-D-Glucose  (cytosol)
   Genes: 1613_._128_._peg_._559

Subsystem: Glycolysis / Gluconeogenesis